AGORA2 Salmonella enterica subsp enterica serovar Agona str 51 E 09: Others
Organism: Salmonella enterica subsp enterica serovar Agona str 51 E 09
7 reactions and 10 genes.

reaction | equation | compartment | EC | gene rule | PMID
Carnityl-CoA dehydratse | L-Carnitinyl-CoA <-> crotonobetainyl-CoA + Water | cytosol | 4.2.1.149 | WP_000004376.1 or SA51_RS07985 | -
2,3-dihydroxybenzoate adenylate synthase | 2,3-Dihydroxybenzoate + ATP + proton -> (2,3-Dihydroxybenzoyl)adenylate + Diphosphate | cytosol | 2.7.7.58 | SA51_RS25955 | -
Protein arginine iminohydrolase | L-Arginyl-Protein + Water + proton <-> Ammonium + Protein L-citrulline | cytosol | - | SA51_RS13315 | -
NADPH protein-disulfide oxidoreductase | Nicotinamide adenine dinucleotide phosphate + Protein dithiol <-> proton + Nicotinamide adenine dinucleotide phosphate - reduced + Protein disulfide | cytosol | - | SA51_RS08560 | -
Tricarballylate oxidase | Ubiquinone-8 + Tricarballylate -> cis-Aconitate + Ubiquinol-8 | cytosol | - | SA51_RS21825 and SA51_RS21820 | -
triphosphoribosyl-dephospho-CoA synthase | ATP + Dephospho-CoA + proton <-> Adenine + 2-(5-triphosphoribosyl)-3-dephospho-CoA | cytosol | - | WP_000706208.1 or SA51_RS11025 | -
Peptide-methionine thioredoxin-disulfide S-oxidoreductase | Water + Peptide-L-methionine + Oxidized thioredoxin <-> Peptide-L-methionine (R)-S-oxide + Reduced thioredoxin | cytosol | - | SA51_RS15855 | -